Lactobacillus paracasei strain L9D (Tjmoutinho/Lactobacillus): Streptomycin biosynthesis
Organism: Lacticaseibacillus paracasei
4 reactions and 4 genes.
The model file names no subsystems; reactions are grouped by the subsystem or pathway that their identifiers have in BiGG, VMH, KEGG or MetaCyc, so a group may be only a fragment of its pathway.

1. 1D-myo-Inositol 3-phosphate phosphohydrolase, EC 3.1.3.25
   H2O + Inositol 3-phosphate => Phosphate + L-Inositol  (cytosol)
   Genes: 1597__SBML_DOT.SBML_DOT__peg_._2245

2. myo-Inositol:NAD+ 2-oxidoreductase, EC 1.1.1.18
   NAD + L-Inositol <=> NADH + H+ + 2-Inosose  (cytosol)
   Genes: 1597__SBML_DOT.SBML_DOT__peg_._2744

3. ATP:streptomycin 6-phosphotransferase, EC 2.7.1.72
   ATP + Streptomycin <=> ADP + Streptomycin 6-phosphate  (cytosol)
   Genes: 1597__SBML_DOT.SBML_DOT__peg_._2899

4. ATP:D-glucose 6-phosphotransferase, EC 2.7.1.1, 2.7.1.2
   ATP + D-Glucose <=> ADP + H+ + D-glucose-6-phosphate  (cytosol)
   Genes: 1597__SBML_DOT.SBML_DOT__peg_._1050

Genes: 1597__SBML_DOT.SBML_DOT__peg_._2744, 1597__SBML_DOT.SBML_DOT__peg_._2245, 1597__SBML_DOT.SBML_DOT__peg_._2899, 1597__SBML_DOT.SBML_DOT__peg_._1050